One subsystem of tmpcompute (MatheusAmorim7/archivesforfastcore), a genome-scale metabolic model of an organism or community that the file does not name: 5 reactions.
The model file names no subsystems; reactions are grouped by the subsystem or pathway that their identifiers have in BiGG, VMH, KEGG or MetaCyc, so a group may be only a fragment of its pathway.

- Sphingosine-1P(c) -> Ethanolamine-P(c) + Hexadecenal(c) in the cyto. Sphinganine-1-phosphate palmitaldehyde-lyase Sphingolipid metabolism EC:4.1.2.27, no gene assigned.
- Hexadecanal(c) + NADP+(c) <-> Hexadecenal(c) + NADPH(c) in the cyto. Hexadecanal:NADP+ delta2-oxidoreductase EC:1.3.1.27, no gene assigned.
- H2O(c) + Sphinganine-1P(c) -> Sphinganine(c) + Pi(c) in the cyto. r0787, no gene assigned.
- SAM(c) + N-Methylethanolamine-P(c) <-> SAH(c) + Phosphodimethylethanolamine(c) in the cyto. S-Adenosyl-L-methionine:methylethanolamine phosphate N-methyltransferase Glycerophospholipid metabolism EC:2.1.1.103, no gene assigned.
- SAM(c) + Phosphodimethylethanolamine(c) <-> SAH(c) + Phosphocholine(c) in the cyto. S-Adenosyl-L-methionine:phosphodimethylethanolamine N-methyltransferase Glycerophospholipid metabolism EC:2.1.1.103, no gene assigned.

Subsystem: Sphingolipid metabolism